A KEGG organism pathway
Organism: Salmonella enterica subsp. enterica serovar Typhimurium DT2 (Prokaryotes > Bacteria > Enterobacteria > Salmonella)
The steps and any description are KEGG's general ones. This genome's genes are matched to them by orthology.

Interactions and regulation (reference wiring, genes placed by orthology)
  sigD activates 1-Phosphatidyl-1D-myo-inositol 5-phosphate.

Genes
  STMDT2_18831: unnamed protein product [K02406]
  flaG (STMDT2_26771): flagellin [K02406]
  ssaG (STMDT2_13381): putative pathogenicity island protein [K03221]
  prgI (STMDT2_27731): pathogenicity 1 island effector protein [K03221]
  stbA (STMDT2_03361): probable fimbrial protein [K07345]
  fimA (STMDT2_05381): type-1 fimbrial protein, a chain precursor [K07345]
  sigD (STMDT2_10271): cell invasion protein [K13085; EC 3.1.3.78]
  sipA (STMDT2_27811): pathogenicity island 1 effector protein (function unknown) [K13284]
  sipB (STMDT2_27841): pathogenicity island 1 effector protein [K13285]
  sipC (STMDT2_27831): pathogenicity island 1 effector protein [K13286]
  sipD (STMDT2_27821): pathogenicity island 1 effector protein [K13287]
  spvC (STMDT2_p00038): virulence protein [K13450; EC 4.2.3.-]
  prgJ (STMDT2_27721): pathogenicity 1 island effector protein [K22487]

Name of this pathway: Shigellosis - Salmonella enterica subsp. enterica serovar Typhimurium DT2
KEGG pathway senr05131
Class: Human Diseases > Infectious disease: bacterial
